Folate biosynthesis - Ochrobactrum sp. BTU1
KEGG pathway occ00790
Organism: Ochrobactrum sp. BTU1 (Prokaryotes > Bacteria > Alphaproteobacteria > Ochrobactrum)
Genes are placed on KEGG's reference pathway by orthology. The organism may not use every step.
Only part of this genome's gene assignments is listed here.
Class: Metabolism > Metabolism of cofactors and vitamins

PreQ1 biosynthesis, GTP => 7-Aminomethyl-7-deazaguanine (module M00988, complete in this genome):
1. GTP => Formamidopyrimidine nucleoside triphosphate. GTP + H2O <=> Formamidopyrimidine nucleoside triphosphate (R00428, EC 3.5.4.16). Catalysed by GTP cyclohydrolase IA: folE (KMS41_05340).
2. Formamidopyrimidine nucleoside triphosphate => 2,5-Diaminopyrimidine nucleoside triphosphate. Formamidopyrimidine nucleoside triphosphate + H2O <=> 2,5-Diaminopyrimidine nucleoside triphosphate + Formate (R05046, EC 3.5.4.16). Catalysed by GTP cyclohydrolase IA: folE.
3. 2,5-Diaminopyrimidine nucleoside triphosphate <=> 2,5-Diamino-6-(5'-triphosphoryl-3',4'-trihydroxy-2'-oxopentyl)-amino-4-oxopyrimidine (R05048, EC 3.5.4.16). Catalysed by GTP cyclohydrolase IA: folE.
4. 2,5-Diamino-6-(5'-triphosphoryl-3',4'-trihydroxy-2'-oxopentyl)-amino-4-oxopyrimidine => 7,8-Dihydroneopterin 3'-triphosphate. 7,8-Dihydroneopterin 3'-triphosphate + H2O <=> 2,5-Diamino-6-(5'-triphosphoryl-3',4'-trihydroxy-2'-oxopentyl)-amino-4-oxopyrimidine (R04639, EC 3.5.4.16). Catalysed by GTP cyclohydrolase IA: folE.
5. 7,8-Dihydroneopterin 3'-triphosphate => 6-Carboxy-5,6,7,8-tetrahydropterin. 7,8-Dihydroneopterin 3'-triphosphate + H2O <=> 6-Carboxy-5,6,7,8-tetrahydropterin + Acetaldehyde + Triphosphate (R09959, EC 4.1.2.50). Catalysed by 6-pyruvoyltetrahydropterin/6-carboxytetrahydropterin synthase: queD (KMS41_10025).
6. 6-Carboxy-5,6,7,8-tetrahydropterin => 7-Carboxy-7-carbaguanine. 6-Carboxy-5,6,7,8-tetrahydropterin <=> 7-Carboxy-7-carbaguanine + Ammonia (R10002, EC 4.3.99.3). Catalysed by 7-carboxy-7-deazaguanine synthase: queE (KMS41_10030).
7. 7-Carboxy-7-carbaguanine => 7-Cyano-7-carbaguanine. 2 ATP + Ammonia + 7-Carboxy-7-carbaguanine <=> 2 AMP + 2 Diphosphate + 7-Cyano-7-carbaguanine (R09978, EC 6.3.4.20). Catalysed by 7-cyano-7-deazaguanine synthase: queC (KMS41_10020).
8. 7-Cyano-7-carbaguanine => 7-Aminomethyl-7-carbaguanine. 7-Aminomethyl-7-carbaguanine + 2 NADP+ <=> 7-Cyano-7-carbaguanine + 2 NADPH + 2 H+ (R07605, EC 1.7.1.13). Catalysed by 7-cyano-7-deazaguanine reductase: queF (KMS41_05905).

Tetrahydrofolate biosynthesis, GTP => THF (module M00126, partly present):
1. GTP => Formamidopyrimidine nucleoside triphosphate. Reaction R00428 (folE), as in step 1 of module M00988.
2. Formamidopyrimidine nucleoside triphosphate => 2,5-Diaminopyrimidine nucleoside triphosphate. Reaction R05046 (folE), as in step 2 of module M00988.
3. 2,5-Diaminopyrimidine nucleoside triphosphate => 2,5-Diamino-6-(5'-triphosphoryl-3',4'-trihydroxy-2'-oxopentyl)-amino-4-oxopyrimidine. Reaction R05048 (folE), as in step 3 of module M00988.
4. 2,5-Diamino-6-(5'-triphosphoryl-3',4'-trihydroxy-2'-oxopentyl)-amino-4-oxopyrimidine => 7,8-Dihydroneopterin 3'-triphosphate. Reaction R04639 (folE), as in step 4 of module M00988.
5. 7,8-Dihydroneopterin 3'-triphosphate => Dihydroneopterin phosphate. Reaction R04638.
6. Dihydroneopterin phosphate => 7,8-Dihydroneopterin. Reaction R04621.
  Alternative to steps 5-6: 7,8-Dihydroneopterin 3'-triphosphate => 7,8-Dihydroneopterin. 7,8-Dihydroneopterin 3'-triphosphate + 3 H2O <=> 7,8-Dihydroneopterin + 3 Orthophosphate (R04620, EC 3.1.3.1). Catalysed by alkaline phosphatase: KMS41_18950.
7. 7,8-Dihydroneopterin => 6-(Hydroxymethyl)-7,8-dihydropterin. 7,8-Dihydroneopterin <=> Glycolaldehyde + 6-(Hydroxymethyl)-7,8-dihydropterin (R03504, EC 4.1.2.25). Catalysed by 7,8-dihydroneopterin aldolase/epimerase/oxygenase: folB (KMS41_04870).
8. 6-(Hydroxymethyl)-7,8-dihydropterin => 6-Hydroxymethyl-7,8-dihydropterin diphosphate. ATP + 6-(Hydroxymethyl)-7,8-dihydropterin <=> AMP + 6-Hydroxymethyl-7,8-dihydropterin diphosphate (R03503, EC 2.7.6.3). Catalysed by 2-amino-4-hydroxy-6-hydroxymethyldihydropteridine diphosphokinase: folK (KMS41_04875).
9. From the product of step 7: 6-(Hydroxymethyl)-7,8-dihydropterin => Dihydropteroate. 6-(Hydroxymethyl)-7,8-dihydropterin + 4-Aminobenzoate <=> Dihydropteroate + H2O (R03066, EC 2.5.1.15). Catalysed by dihydropteroate synthase: folP (KMS41_04865).
10. From the product of step 8: 6-Hydroxymethyl-7,8-dihydropterin diphosphate => Dihydropteroate. 6-Hydroxymethyl-7,8-dihydropterin diphosphate + 4-Aminobenzoate <=> Diphosphate + Dihydropteroate (R03067, EC 2.5.1.15). Catalysed by dihydropteroate synthase: folP.
11. Dihydropteroate => Dihydrofolate. Reaction R02237.
12. Dihydrofolate <=> Tetrahydrofolate. Reaction R00936 or R00939.

Further reactions:
  GTP => 2,5-Diamino-6-(5-phospho-D-ribosylamino)pyrimidin-4(3H)-one. GTP + 4 H2O <=> Formate + 2,5-Diamino-6-(5-phospho-D-ribosylamino)pyrimidin-4(3H)-one + 2 Orthophosphate (R00425, EC 3.5.4.25). Catalysed by 3,4-dihydroxy 2-butanone 4-phosphate synthase / GTP cyclohydrolase II: ribB (KMS41_02170).
  7,8-Dihydroneopterin 3'-triphosphate => 6-Pyruvoyltetrahydropterin. 7,8-Dihydroneopterin 3'-triphosphate <=> 6-Pyruvoyltetrahydropterin + Triphosphate (R04286, EC 4.2.3.12). Catalysed by 6-pyruvoyltetrahydropterin/6-carboxytetrahydropterin synthase: queD.
  GTP => (8S)-3',8-Cyclo-7,8-dihydroguanosine 5'-triphosphate. GTP + S-Adenosyl-L-methionine + Reduced acceptor <=> (8S)-3',8-Cyclo-7,8-dihydroguanosine 5'-triphosphate + 5'-Deoxyadenosine + L-Methionine + Acceptor (R09394, EC 4.1.99.22). Catalysed by GTP 3',8-cyclase: moaA (KMS41_04580).
  (8S)-3',8-Cyclo-7,8-dihydroguanosine 5'-triphosphate => Precursor Z. (8S)-3',8-Cyclo-7,8-dihydroguanosine 5'-triphosphate + H2O <=> Precursor Z + Diphosphate (R11372, EC 4.6.1.17). Catalysed by cyclic pyranopterin monophosphate synthase: moaC (KMS41_05715).
  Molybdopterin => Adenylated molybdopterin. ATP + Molybdopterin <=> Diphosphate + Adenylated molybdopterin (R09726, EC 2.7.7.75). Catalysed by molybdopterin adenylyltransferase: mog (KMS41_14935).
  7,8-Dihydroneopterin => 7,8-Dihydroxanthopterin. 7,8-Dihydroneopterin + Oxygen <=> 7,8-Dihydroxanthopterin + Formate + Glycolaldehyde (R11037, EC 1.13.11.81). Catalysed by 7,8-dihydroneopterin aldolase/epimerase/oxygenase: folB.
  7,8-Dihydroneopterin <=> 7,8-Dihydromonapterin (R11073, EC 5.1.99.8). Catalysed by 7,8-dihydroneopterin aldolase/epimerase/oxygenase: folB.
  Molybdoenzyme molybdenum cofactor => Guanylyl molybdenum cofactor. Molybdoenzyme molybdenum cofactor + GTP <=> Guanylyl molybdenum cofactor + Diphosphate (R11581, EC 2.7.7.77). Catalysed by molybdenum cofactor guanylyltransferase: mobA (KMS41_04570).

Modules complete in this genome:
  PreQ1 biosynthesis, GTP => 7-Aminomethyl-7-deazaguanine (M00988)
